alpha-Linolenic acid metabolism in Limosilactobacillus reuteri
Subsystem of Lreu_ra_ke (Lactobacillus_reuteri_MM41A_GEM), a genome-scale metabolic model of Limosilactobacillus reuteri. It holds 3 reactions and 1 gene.

1. rxn07681
   Acetyl-CoA + OPC6-CoA <-> CoA + 3-Oxo-OPC8-CoA  (unknownCompartment1)
   Genes: MBLCLPDI_00057
   Note: Included by getKEGGModelFromOrganism (using HMMs)

2. rxn07685
   Acetyl-CoA + OPC4-CoA <-> CoA + 3-Oxo-OPC6-CoA  (unknownCompartment1)
   Genes: MBLCLPDI_00057
   Note: Included by getKEGGModelFromOrganism (using HMMs)

3. rxn07689
   Acetyl-CoA + (+)-7-Isojasmonic acid CoA <-> CoA + 3-Oxo-OPC4-CoA  (unknownCompartment1)
   Genes: MBLCLPDI_00057
   Note: Included by getKEGGModelFromOrganism (using HMMs)